# Degradation of aromatic compounds - Aggregatimonas sangjinii
KEGG pathway asag01220
Organism: Aggregatimonas sangjinii (Prokaryotes > Bacteria > Bacteroidota > Aggregatimonas)
Projected from a reference pathway through KEGG orthologs, so not all of it need apply to this organism.
Class: Pathway map

Reactions:
* epsilon-Caprolactone => 6-Hydroxyhexanoic acid. epsilon-Caprolactone + H2O <=> 6-Hydroxyhexanoic acid (R03751, EC 3.1.1.17). Catalysed by gluconolactonase: FGM00_04275.
